Polycyclic aromatic hydrocarbon degradation in Streptococcus pneumoniae (strain ATCC BAA-255 / R6)
Subsystem of Path2Models BMID000000140307, a genome-scale metabolic model of Streptococcus pneumoniae (strain ATCC BAA-255 / R6). It holds 3 reactions and 3 genes.
The model assigns no subsystems; reactions are grouped by the KEGG pathway of their KEGG reaction, so a group may be only a fragment of its pathway. Arrows are two-way because the pipeline did not curate directions.

1. R05657, EC 2.1.1.-
   1-phenanthrol + CH3-R <-> L-argininium(1+) + 1-methoxyphenanthrene  (intracellular)
   Genes: spr1588 or spr1664 or spr1717

2. R09180, EC 2.1.1.-
   CH3-R + 1-Hydroxy-6-methoxypyrene <-> 1,6-Dimethoxypyrene + L-argininium(1+)  (intracellular)
   Genes: spr1588 or spr1664 or spr1717

3. R09177, EC 2.1.1.-
   H(+) + S-adenosyl-L-homocysteine + 1-Methoxypyrene <-> S-adenosyl-L-methionine + 1-Hydroxypyrene  (intracellular)
   Genes: spr1588 or spr1664 or spr1717

Genes: spr1588, spr1664, spr1717